# Nucleotide metabolism - Kothea flammea SH139
KEGG pathway kfm01232
Organism: Kothea flammea SH139
Projected from a reference pathway through KEGG orthologs, so not all of it need apply to this organism.
Only part of this genome's gene assignments is listed here.
Class: Pathway map

Reactions:
* dTMP => dTDP. ATP + dTMP <=> ADP + dTDP (R02094, EC 2.7.4.9). Catalysed by dTMP kinase: tmk (SH139x_003791).
* Xanthosine 5'-phosphate => GMP. ATP + Xanthosine 5'-phosphate + Ammonia <=> AMP + Diphosphate + GMP (R01230, EC 6.3.5.2). Catalysed by GMP synthase (glutamine-hydrolysing): guaA (SH139x_003486).
* Xanthosine 5'-phosphate => GMP. ATP + Xanthosine 5'-phosphate + L-Glutamine + H2O <=> AMP + Diphosphate + GMP + L-Glutamate (R01231, EC 6.3.5.2). Catalysed by GMP synthase (glutamine-hydrolysing): guaA.
* Hypoxanthine => IMP. IMP + Diphosphate <=> Hypoxanthine + 5-Phospho-alpha-D-ribose 1-diphosphate (R01132, EC 2.4.2.8). Catalysed by hypoxanthine phosphoribosyltransferase: hpt (SH139x_003699).
* Guanine => GMP. GMP + Diphosphate <=> Guanine + 5-Phospho-alpha-D-ribose 1-diphosphate (R01229, EC 2.4.2.8). Catalysed by hypoxanthine phosphoribosyltransferase: hpt.
* dUMP => dUDP. ATP + dUMP <=> ADP + dUDP (R02098, EC 2.7.4.9). Catalysed by dTMP kinase: tmk.
* Xanthine => Xanthosine 5'-phosphate. Xanthosine 5'-phosphate + Diphosphate <=> Xanthine + 5-Phospho-alpha-D-ribose 1-diphosphate (R02142, EC 2.4.2.8). Catalysed by hypoxanthine phosphoribosyltransferase: hpt.
